AGORA2 Lactobacillus murinus ASF361: Pyrimidine catabolism
Organism: Lactobacillus murinus ASF361
4 reactions and 3 genes.
Reactions are grouped by the subsystem they have in other AGORA2 strains.

- dCMP + H2O + H+ <-> dUMP + Ammonium in the cytoplasm. DCMP Deaminase (EC 3.5.4.12), encoded by C822_RS04040.
- dUTP + H2O -> dUMP + H+ + Diphosphate in the cytoplasm. DUTP Diphosphatase (EC 3.6.1.-, 3.6.1.23, 3.6.1.9), encoded by C822_RS10370.
- phosphate + Uridine <-> alpha-D-Ribose 1-phosphate + uracil in the cytoplasm. Pyrimidine-Nucleoside Phosphorylase (Uracil) (EC 2.4.2.2, 2.4.2.3), encoded by C822_RS01970.
- cytosine + alpha-D-Ribose 1-phosphate <-> Cytidine + phosphate in the cytoplasm. pyrimidine nucleoside phosphorylase cytosine (EC 2.4.2.2), encoded by C822_RS01970.